A KEGG organism pathway
Organism: Pseudomonas sp. Stari2 (Prokaryotes > Bacteria > other Gammaproteobacteria > Pseudomonas)
Projected from a reference pathway through KEGG orthologs, so not all of it need apply to this organism.
Only part of this genome's gene assignments is listed here.

[Reactions]
* 1D-myo-Inositol 3-phosphate => myo-Inositol. 1D-myo-Inositol 3-phosphate + H2O <=> myo-Inositol + Orthophosphate (R01187, EC 3.1.3.25). Catalysed by myo-inositol-1(or 4)-monophosphatase: suhB (NH234_24345).
* Inositol 1-phosphate => myo-Inositol. Inositol 1-phosphate + H2O <=> myo-Inositol + Orthophosphate (R01185, EC 3.1.3.25). Catalysed by myo-inositol-1(or 4)-monophosphatase: suhB.
* 2,4,6/3,5-Pentahydroxycyclohexanone <=> 3D-3,5/4-Trihydroxycyclohexane-1,2-dione. 2,4,6/3,5-Pentahydroxycyclohexanone <=> 3D-3,5/4-Trihydroxycyclohexane-1,2-dione + H2O (R02782, EC 4.2.1.44). Catalysed by inosose dehydratase: iolE (NH234_11430).
* 2-Deoxy-5-keto-D-gluconic acid => 2-Deoxy-5-keto-D-gluconic acid 6-phosphate. 2-Deoxy-5-keto-D-gluconic acid + ATP <=> 2-Deoxy-5-keto-D-gluconic acid 6-phosphate + ADP (R05661, EC 2.7.1.92). Catalysed by 5-dehydro-2-deoxygluconokinase: iolC (NH234_11425).
* Glycerone phosphate => D-Glyceraldehyde 3-phosphate. D-Glyceraldehyde 3-phosphate <=> Glycerone phosphate (R01015, EC 5.3.1.1). Catalysed by triosephosphate isomerase (TIM): tpiA (NH234_04805).
* myo-Inositol 4-phosphate => myo-Inositol. myo-Inositol 4-phosphate + H2O <=> myo-Inositol + Orthophosphate (R01186, EC 3.1.3.25). Catalysed by myo-inositol-1(or 4)-monophosphatase: suhB.

The pathway described above: Inositol phosphate metabolism - Pseudomonas sp. Stari2
KEGG pathway psdt00562
Class: Metabolism > Carbohydrate metabolism
